A KEGG organism pathway
Organism: Geobacillus sp. 12AMOR1 (Prokaryotes > Bacteria > Bacilli > Geobacillus)
Genes are placed on KEGG's reference pathway by orthology. The organism may not use every step.

## Reaction sequence 1 (genes listed for only part of it)
Step 1: GTP => Formamidopyrimidine nucleoside triphosphate. GTP + H2O <=> Formamidopyrimidine nucleoside triphosphate (R00428, EC 3.5.4.16). Catalysed by GTP cyclohydrolase IA: folE (GARCT_02191).
Step 2: Formamidopyrimidine nucleoside triphosphate => 2,5-Diaminopyrimidine nucleoside triphosphate. Formamidopyrimidine nucleoside triphosphate + H2O <=> 2,5-Diaminopyrimidine nucleoside triphosphate + Formate (R05046, EC 3.5.4.16). Catalysed by GTP cyclohydrolase IA: folE.
Step 3: 2,5-Diaminopyrimidine nucleoside triphosphate <=> 2,5-Diamino-6-(5'-triphosphoryl-3',4'-trihydroxy-2'-oxopentyl)-amino-4-oxopyrimidine (R05048, EC 3.5.4.16). Catalysed by GTP cyclohydrolase IA: folE.
Step 4: 2,5-Diamino-6-(5'-triphosphoryl-3',4'-trihydroxy-2'-oxopentyl)-amino-4-oxopyrimidine => 7,8-Dihydroneopterin 3'-triphosphate. 7,8-Dihydroneopterin 3'-triphosphate + H2O <=> 2,5-Diamino-6-(5'-triphosphoryl-3',4'-trihydroxy-2'-oxopentyl)-amino-4-oxopyrimidine (R04639, EC 3.5.4.16). Catalysed by GTP cyclohydrolase IA: folE.
Step 5: 7,8-Dihydroneopterin 3'-triphosphate => Dihydroneopterin phosphate. Reaction R04638. No gene is listed for this step.
Step 6: Dihydroneopterin phosphate => 7,8-Dihydroneopterin. Reaction R04621. No gene is listed for this step.
* Alternative to steps 5-6: 7,8-Dihydroneopterin 3'-triphosphate => 7,8-Dihydroneopterin. 7,8-Dihydroneopterin 3'-triphosphate + 3 H2O <=> 7,8-Dihydroneopterin + 3 Orthophosphate (R04620, EC 3.1.3.1). Catalysed by alkaline phosphatase: phoA (GARCT_02756).
Step 7: 7,8-Dihydroneopterin => 6-(Hydroxymethyl)-7,8-dihydropterin. 7,8-Dihydroneopterin <=> Glycolaldehyde + 6-(Hydroxymethyl)-7,8-dihydropterin (R03504, EC 4.1.2.25). Catalysed by 7,8-dihydroneopterin aldolase/epimerase/oxygenase: folB (GARCT_00082).
Step 8: 6-(Hydroxymethyl)-7,8-dihydropterin => 6-Hydroxymethyl-7,8-dihydropterin diphosphate. ATP + 6-(Hydroxymethyl)-7,8-dihydropterin <=> AMP + 6-Hydroxymethyl-7,8-dihydropterin diphosphate (R03503, EC 2.7.6.3). Catalysed by 2-amino-4-hydroxy-6-hydroxymethyldihydropteridine diphosphokinase: folK (GARCT_00083).
Step 9: From the product of step 7: 6-(Hydroxymethyl)-7,8-dihydropterin => Dihydropteroate. 6-(Hydroxymethyl)-7,8-dihydropterin + 4-Aminobenzoate <=> Dihydropteroate + H2O (R03066, EC 2.5.1.15). Catalysed by dihydropteroate synthase: folP (GARCT_00081).
Step 10: From the product of step 8: 6-Hydroxymethyl-7,8-dihydropterin diphosphate => Dihydropteroate. 6-Hydroxymethyl-7,8-dihydropterin diphosphate + 4-Aminobenzoate <=> Diphosphate + Dihydropteroate (R03067, EC 2.5.1.15). Catalysed by dihydropteroate synthase: folP.
Step 11: Dihydropteroate => Dihydrofolate. ATP + Dihydropteroate + L-Glutamate <=> ADP + Orthophosphate + Dihydrofolate (R02237, EC 6.3.2.12, 6.3.2.17). Catalysed by dihydrofolate synthase / folylpolyglutamate synthase: fgs (GARCT_02680).
Step 12: Dihydrofolate <=> Tetrahydrofolate. Tetrahydrofolate + NAD+ <=> Dihydrofolate + NADH + H+ (R00936, EC 1.5.1.3). Catalysed by dihydrofolate reductase: dfrA (GARCT_01795). Alternatively: Tetrahydrofolate + NADP+ <=> Dihydrofolate + NADPH + H+ (R00939, EC 1.5.1.3). Catalysed by dihydrofolate reductase: dfrA.

## Reaction sequence 2
Step 1: GTP => Formamidopyrimidine nucleoside triphosphate. Reaction R00428 (folE), as in step 1 of reaction sequence 1.
Step 2: Formamidopyrimidine nucleoside triphosphate => 2,5-Diaminopyrimidine nucleoside triphosphate. Reaction R05046 (folE), as in step 2 of reaction sequence 1.
Step 3: 2,5-Diaminopyrimidine nucleoside triphosphate => 2,5-Diamino-6-(5'-triphosphoryl-3',4'-trihydroxy-2'-oxopentyl)-amino-4-oxopyrimidine. Reaction R05048 (folE), as in step 3 of reaction sequence 1.
Step 4: 2,5-Diamino-6-(5'-triphosphoryl-3',4'-trihydroxy-2'-oxopentyl)-amino-4-oxopyrimidine => 7,8-Dihydroneopterin 3'-triphosphate. Reaction R04639 (folE), as in step 4 of reaction sequence 1.
Step 5: 7,8-Dihydroneopterin 3'-triphosphate => 6-Carboxy-5,6,7,8-tetrahydropterin. 7,8-Dihydroneopterin 3'-triphosphate + H2O <=> 6-Carboxy-5,6,7,8-tetrahydropterin + Acetaldehyde + Triphosphate (R09959, EC 4.1.2.50). Catalysed by 6-pyruvoyltetrahydropterin/6-carboxytetrahydropterin synthase: queD (GARCT_00987).
Step 6: 6-Carboxy-5,6,7,8-tetrahydropterin => 7-Carboxy-7-carbaguanine. 6-Carboxy-5,6,7,8-tetrahydropterin <=> 7-Carboxy-7-carbaguanine + Ammonia (R10002, EC 4.3.99.3). Catalysed by 7-carboxy-7-deazaguanine synthase: queE_2 (GARCT_00988).
Step 7: 7-Carboxy-7-carbaguanine => 7-Cyano-7-carbaguanine. 2 ATP + Ammonia + 7-Carboxy-7-carbaguanine <=> 2 AMP + 2 Diphosphate + 7-Cyano-7-carbaguanine (R09978, EC 6.3.4.20). Catalysed by 7-cyano-7-deazaguanine synthase: queC (GARCT_00986).
Step 8: 7-Cyano-7-carbaguanine => 7-Aminomethyl-7-carbaguanine. 7-Aminomethyl-7-carbaguanine + 2 NADP+ <=> 7-Cyano-7-carbaguanine + 2 NADPH + 2 H+ (R07605, EC 1.7.1.13). Catalysed by 7-cyano-7-deazaguanine reductase: queF (GARCT_00989).

## Reaction sequence 3
Step 1: GTP => (8S)-3',8-Cyclo-7,8-dihydroguanosine 5'-triphosphate. GTP + S-Adenosyl-L-methionine + Reduced acceptor <=> (8S)-3',8-Cyclo-7,8-dihydroguanosine 5'-triphosphate + 5'-Deoxyadenosine + L-Methionine + Acceptor (R09394, EC 4.1.99.22). Catalysed by GTP 3',8-cyclase: moaA (GARCT_00750).
Step 2: (8S)-3',8-Cyclo-7,8-dihydroguanosine 5'-triphosphate => Precursor Z. (8S)-3',8-Cyclo-7,8-dihydroguanosine 5'-triphosphate + H2O <=> Precursor Z + Diphosphate (R11372, EC 4.6.1.17). Catalysed by cyclic pyranopterin monophosphate synthase: moaC (GARCT_00295).
Step 3: Precursor Z => Molybdopterin. Precursor Z + 2 Thiocarboxy-[sulfur-carrier protein] <=> Molybdopterin + 2 Sulfur-carrier protein (R09395, EC 2.8.1.12). Catalysed by molybdopterin synthase catalytic subunit: moaE (GARCT_00755).
Step 4: Molybdopterin => Adenylated molybdopterin. ATP + Molybdopterin <=> Diphosphate + Adenylated molybdopterin (R09726, EC 2.7.7.75). Catalysed by molybdopterin adenylyltransferase: moaB (GARCT_02814).
Step 5: Adenylated molybdopterin => Molybdoenzyme molybdenum cofactor. Adenylated molybdopterin + Molybdate <=> Molybdoenzyme molybdenum cofactor + AMP + H2O (R09735, EC 2.10.1.1). Catalysed by molybdopterin molybdotransferase: moeA (GARCT_00753).

## Further reactions
* GTP => 2,5-Diamino-6-(5-phospho-D-ribosylamino)pyrimidin-4(3H)-one. GTP + 4 H2O <=> Formate + 2,5-Diamino-6-(5-phospho-D-ribosylamino)pyrimidin-4(3H)-one + 2 Orthophosphate (R00425, EC 3.5.4.25). Catalysed by 3,4-dihydroxy 2-butanone 4-phosphate synthase / GTP cyclohydrolase II: ribBA (GARCT_02268).
* 7,8-Dihydroneopterin 3'-triphosphate => 6-Pyruvoyltetrahydropterin. 7,8-Dihydroneopterin 3'-triphosphate <=> 6-Pyruvoyltetrahydropterin + Triphosphate (R04286, EC 4.2.3.12). Catalysed by 6-pyruvoyltetrahydropterin/6-carboxytetrahydropterin synthase: queD.
* 7,8-Dihydroneopterin => 7,8-Dihydroxanthopterin. 7,8-Dihydroneopterin + Oxygen <=> 7,8-Dihydroxanthopterin + Formate + Glycolaldehyde (R11037, EC 1.13.11.81). Catalysed by 7,8-dihydroneopterin aldolase/epimerase/oxygenase: folB.
* 7,8-Dihydroneopterin <=> 7,8-Dihydromonapterin (R11073, EC 5.1.99.8). Catalysed by 7,8-dihydroneopterin aldolase/epimerase/oxygenase: folB.
* Dihydrofolate <=> Folate. Dihydrofolate + NAD+ <=> Folate + NADH + H+ (R02235, EC 1.5.1.3). Catalysed by dihydrofolate reductase: dfrA.
* Folate => Tetrahydrofolate. Tetrahydrofolate + 2 NAD+ <=> Folate + 2 NADH + 2 H+ (R00937, EC 1.5.1.3). Catalysed by dihydrofolate reductase: dfrA.
* Tetrahydrofolate <=> THF-L-glutamate. ATP + Tetrahydrofolate + L-Glutamate <=> ADP + Orthophosphate + THF-L-glutamate (R00942, EC 6.3.2.17). Catalysed by dihydrofolate synthase / folylpolyglutamate synthase: fgs.
* Folate => Tetrahydrofolate. Tetrahydrofolate + 2 NADP+ <=> Folate + 2 NADPH + 2 H+ (R00940, EC 1.5.1.3). Catalysed by dihydrofolate reductase: dfrA.
* Dihydrofolate <=> Folate. Dihydrofolate + NADP+ <=> Folate + NADPH + H+ (R02236, EC 1.5.1.3). Catalysed by dihydrofolate reductase: dfrA.
* 4a-Hydroxytetrahydrobiopterin => Dihydrobiopterin. 4a-Hydroxytetrahydrobiopterin <=> Dihydrobiopterin + H2O (R04734, EC 4.2.1.96). Catalysed by 4a-hydroxytetrahydrobiopterin dehydratase: GARCT_01940.
* 7,8-Dihydrobiopterin => Tetrahydrobiopterin. Tetrahydrobiopterin + NADP+ <=> 7,8-Dihydrobiopterin + NADPH + H+ (R11765, EC 1.5.1.3). Catalysed by dihydrofolate reductase: dfrA.
* Molybdoenzyme molybdenum cofactor => Guanylyl molybdenum cofactor. Molybdoenzyme molybdenum cofactor + GTP <=> Guanylyl molybdenum cofactor + Diphosphate (R11581, EC 2.7.7.77). Catalysed by molybdenum cofactor guanylyltransferase: mobA (GARCT_00738).
* Molybdoenzyme molybdenum cofactor => Cytidylyl molybdenum cofactor. Molybdoenzyme molybdenum cofactor + CTP <=> Cytidylyl molybdenum cofactor + Diphosphate (R11582, EC 2.7.7.76). Catalysed by molybdenum cofactor cytidylyltransferase: pucB_1 (GARCT_00428).
* 4-Amino-4-deoxychorismate => 4-Aminobenzoate. 4-Amino-4-deoxychorismate <=> 4-Aminobenzoate + Pyruvate (R05553, EC 4.1.3.38). Catalysed by 4-amino-4-deoxychorismate lyase: ilvE_1 (GARCT_00080).
* Chorismate => 4-Amino-4-deoxychorismate. Chorismate + 2 L-Glutamine + H2O <=> 4-Amino-4-deoxychorismate + 2 L-Glutamate + Ammonia (R12939, EC 2.6.1.123). Catalysed by 4-amino-4-deoxychorismate synthase (2-amino-4-deoxychorismate-forming) component II: pabA (GARCT_00079); 4-amino-4-deoxychorismate synthase (2-amino-4-deoxychorismate-forming) component I: pabB_1 (GARCT_00078).
* THF-polyglutamate <=> THF-polyglutamate. ATP + THF-polyglutamate(n) + L-Glutamate <=> ADP + Orthophosphate + THF-polyglutamate(n+1) (R04241, EC 6.3.2.17). Catalysed by dihydrofolate synthase / folylpolyglutamate synthase: fgs.

## Other genes on the map
* pucB_2 (GARCT_02045): Purine catabolism protein PucB

This pathway is Folate biosynthesis - Geobacillus sp. 12AMOR1.
KEGG pathway gea00790
Class: Metabolism > Metabolism of cofactors and vitamins

## Modules complete in this genome
* Tetrahydrofolate biosynthesis, GTP => THF (M00126)
* Molybdenum cofactor biosynthesis, GTP => molybdenum cofactor (M00880)
* PreQ1 biosynthesis, GTP => 7-Aminomethyl-7-deazaguanine (M00988)
